One subsystem of Model Exported from COBRA Toolbox (emilpaulitz/PCM), a genome-scale metabolic model of an organism or community that the file does not name: 13 reactions.

1. PigmentPool (biomass)
   0.1305 beta-Carotene + [PR010401] Chlorophyll_a + 0.3212 [PR010401] Chlorophyll_b + 0.0112 Zeaxanthin + 0.0112 Antheraxanthin + 0.1497 Lutein + 0.0596 neoxanthin + 0.0112 Violaxanthin => Pigments  (chloroplast)

2. BiomassRxn (biomass)
   5 H2O, water + 10 Adenosine 5-triphosphate + Nicotinamide adenine dinucleotide + 6 Nicotinamide adenine dinucleotide phosphate - reduced + 2.5 O2, oxygen + Glucose + 5 H+, proton + Pigments + Proteins + Lipid + Starch, X+5 glucose units + Secondary metabolites and precursors prod. in chloroplast => 5 Nicotinamide adenine dinucleotide phosphate + 10 Adenosine 5-diphosphate + 10 Orthophosphate  (chloroplast)

3. ProteinPool (biomass)
   0.252 L-Glutamyl-tRNA(Glu) + 0.301 L-Alanyl-tRNA + 0.262 L-Arginyl-tRNA(Arg) + 0.073 L-Cysteinyl-tRNA(Cys) + 0.267 Glycyl-tRNA(Gly) + 0.341 L-Seryl-tRNA(Ser) + 0.225 L-Lysyl-tRNA + 0.094 L-Methionyl-tRNA + 0.162 L-Asparaginyl-tRNA(Asn) + 0.194 L-Isoleucyl-tRNA(Ile) + 0.257 L-Valyl-tRNA(Val) + 0.209 L-Aspartyl-tRNA(Asp) + 0.105 L-Tyrosyl-tRNA(Tyr) + 0.502 L-Tryptophanyl-tRNA(Trp) + 0.122 L-Prolyl-tRNA(Pro) + 0.147 Glutaminyl-tRNA + 0.094 L-Histidyl-tRNA(His) + 0.377 L-Leucyl-tRNA + 0.156 L-Phenylalanyl-tRNA(Phe) + 0.192 L-Threonyl-tRNA(Thr) => 0.252 tRNA(Glu) + Proteins + 0.301 tRNA(Ala) + 0.262 tRNA(Arg) + 0.073 tRNA(Cys) + 0.267 tRNA(Gly) + 0.341 tRNA(Ser) + 0.225 tRNA(Lys) + 0.094 tRNA(Met) + 0.162 tRNA(Asn) + 0.194 tRNA(Ile) + 0.257 tRNA(Val) + 0.209 tRNA(Asp) + 0.105 tRNA(Tyr) + 0.502 tRNA(Trp) + 0.122 tRNA(Pro) + 0.147 tRNA(Gln) + 0.094 tRNA(His) + 0.377 tRNA(Leu) + 0.156 tRNA(Phe) + 0.192 tRNA(Thr)  (chloroplast)

4. Magnesium Exchange
   Magnesium_cation [cytosol] <=> Magnesium_cation [chloroplast]

5. Convert general glucose to alpha-glucose
   Glucose => alpha-D-Glucose  (chloroplast)

6. Convert general glucose to beta-glucose
   Glucose => beta-D-Glucose  (chloroplast)

7. ATP pyrophosphohydrolase
   H2O, water + Adenosine 5-triphosphate => Diphosphate, Pyrophosphate + Adenosine 5-monophosphate + H+, proton  (chloroplast)

8. NADPH:NAD+ oxidoreductase
   Nicotinamide adenine dinucleotide + Nicotinamide adenine dinucleotide phosphate - reduced <=> Nicotinamide adenine dinucleotide - reduced + Nicotinamide adenine dinucleotide phosphate  (chloroplast)

9. precursorPool (biomass)
   0.1 Glutathione [chloroplast] + 0.1 5,6,7,8-Tetrahydrofolate [chloroplast] + 0.1 Geranyl_diphosphate [chloroplast] + 0.1 Geranylgeranyl_diphosphate [chloroplast] + 0.1 Tetrahydropteroyltri-L-glutamate [chloroplast] + 0.1 Plastoquinone-9 [chloroplast] + 0.1 Xanthoxin [cytosol] + 0.1 4-Aminobenzoate; p-ABA [cytosol] + 0.1 trans-Zeatin riboside [cytosol] + 0.1 FMN; Riboflavin-5-phosphate [chloroplast] + 0.1 FAD; Flavin adenine dinucleotide [chloroplast] + 0.1 Riboflavin [cytosol] + 0.1 Phylloquinone [chloroplast] + 0.1 Isoprene [chloroplast] + 0.1 Isochorismate [cytosol] + 0.1 Strigol [cytosol] <=> Secondary metabolites and precursors prod. in chloroplast [chloroplast]

Boundary reactions, chloroplast, leaves the system: H+, proton; H2O, water; (2E,4E,6E)-7-Hydroxy-4-methylhepta-2,4,6-trienal; beta-Ionone.

Subsystem: pseudo reaction